One subsystem of iFF708 (27410/27410-group-assigment-group_3), a genome-scale metabolic model of Saccharomyces cerevisiae S288C: 353 reactions and 98 genes (part 1 of 2).
The model file names no subsystems; reactions are grouped by the subsystem or pathway that their identifiers have in BiGG, VMH, KEGG or MetaCyc, so a group may be only a fragment of its pathway.

- NADH_C21H29N7O14P2 [cytosol] + ubiquinone-9_C54H82O4 [mitochondria] → NAD(+)_C21H27N7O14P2 [cytosol] + ubiquinols_C14H20O4 [mitochondria]. External NADH-ubiquinone oxidoreductase 2, mitochondrial, encoded by NDE2 [YDL085W].
- NADH_C21H29N7O14P2 [cytosol] + ubiquinone-9_C54H82O4 [mitochondria] → NAD(+)_C21H27N7O14P2 [cytosol] + ubiquinols_C14H20O4 [mitochondria]. External NADH-ubiquinone oxidoreductase 1, mitochondrial, encoded by NDE1 [YMR145C].
- 2 ferricytochrome c_C24H36N4O6S2 [mitochondria] + NADPH_C21H30N7O17P3 [cytosol] → 2 ferrocytochrome c_C6H12O6 [mitochondria] + NADP(+)_C21H28N7O17P3 [cytosol]. NADPH--cytochrome P450 reductase, encoded by NCP1 [YHR042W].
- (S)-dihydroorotate_C5H6N2O4 [cytosol] + ubiquinone-9_C54H82O4 [mitochondria] ⇌ orotate_C5H4N2O4 [cytosol] + ubiquinols_C14H20O4 [mitochondria]. Dihydroorotate dehydrogenase, encoded by URA1 [YKL216W].
- glycine_C2H5NO2 [mitochondria] + NAD(+)_C21H27N7O14P2 [mitochondria] + tetrahydrofolate_C19H23N7O6 [mitochondria] → 5,10-methylenetetrahydrofolate_C20H23N7O6 [mitochondria] + CO2_CO2 [cytosol] + NADH_C21H29N7O14P2 [mitochondria] + NH3_H3N [cytosol]. Aminomethyltransferase, mitochondrial, encoded by GCV1 [YDR019C].
- 5,10-methylenetetrahydrofolate_C20H23N7O6 [mitochondria] ⇌ 5,10-methylenetetrahydrofolate_C20H23N7O6 [cytosol]. Transport of 5,10-methylenetetrahydrofolate, mitochondrial, no gene assigned.
- CO2_CO2 [cytosol] ⇌ CO2_CO2 [mitochondria]. Transport of CO2, mitochondrial, no gene assigned.
- CO2_CO2 [extracellular] ⇌ CO2_CO2 [cytosol]. Transport of carbon dioxide, extracellular, no gene assigned.
- NH3_H3N [cytosol] ⇌ NH3_H3N [mitochondria]. Transport of NH3, mitochondrial, no gene assigned.
- NH3_H3N [extracellular] ⇌ NH3_H3N [cytosol]. Ammonium transporter MEP1, encoded by MEP1 [YGR121C].
- NH3_H3N [extracellular] ⇌ NH3_H3N [cytosol]. Ammonium transporter MEP2, encoded by MEP2 [YNL142W].
- NH3_H3N [extracellular] ⇌ NH3_H3N [cytosol]. Ammonium transporter MEP3, encoded by MEP3 [YPR138C].
- oxygen [cytosol] + protoporphyrinogen_C34H40N4O4 [mitochondria] → protoporphyrin_C34H34N4O4 [mitochondria]. Protoporphyrinogen oxidase, encoded by HEM14 [YER014W].
- oxygen [cytosol] ⇌ oxygen [mitochondria]. Transport of O2, mitochondrial, no gene assigned.
- tetrahydrofolate_C19H23N7O6 [mitochondria] ⇌ tetrahydrofolate_C19H23N7O6 [cytosol]. Transport of tetrahydrofolate, mitochondrial, no gene assigned.
- L-serine_C3H7NO3 [mitochondria] ⇌ L-serine_C3H7NO3 [cytosol]. Transport of L-serine, mitochondrial, no gene assigned.
- H(+) [extracellular] + L-serine_C3H7NO3 [extracellular] ⇌ L-serine_C3H7NO3 [cytosol]. General amino acid permease AGP3, encoded by AGP3 [YFL055W].
- H(+) [extracellular] + L-serine_C3H7NO3 [extracellular] ⇌ L-serine_C3H7NO3 [cytosol]. General amino acid permease AGP1, encoded by AGP1 [YCL025C].
- H(+) [extracellular] + L-serine_C3H7NO3 [extracellular] ⇌ L-serine_C3H7NO3 [cytosol]. High-affinity glutamine permease, encoded by GNP1 [YDR508C].
- H(+) [extracellular] + L-serine_C3H7NO3 [extracellular] ⇌ L-serine_C3H7NO3 [cytosol]. General amino-acid permease GAP1, encoded by GAP1 [YKR039W].
- H(+) [extracellular] + L-serine_C3H7NO3 [extracellular] ⇌ L-serine_C3H7NO3 [cytosol]. Dicarboxylic amino acid permease, encoded by DIP5 [YPL265W].
- glycine_C2H5NO2 [mitochondria] ⇌ glycine_C2H5NO2 [cytosol]. Transport of glycine, mitochondrial, no gene assigned.
- glycine_C2H5NO2 [extracellular] + H(+) [extracellular] ⇌ glycine_C2H5NO2 [cytosol]. General amino-acid permease GAP1, encoded by GAP1 [YKR039W].
- glycine_C2H5NO2 [extracellular] + H(+) [extracellular] ⇌ glycine_C2H5NO2 [cytosol]. Tryptophan permease, encoded by TAT2 [YOL020W].
- glycine_C2H5NO2 [extracellular] + H(+) [extracellular] ⇌ glycine_C2H5NO2 [cytosol]. Dicarboxylic amino acid permease, encoded by DIP5 [YPL265W].
- glycine_C2H5NO2 [extracellular] + H(+) [extracellular] ⇌ glycine_C2H5NO2 [cytosol]. Proline-specific permease, encoded by PUT4 [YOR348C].
- 3-isopropylmalate_C7H12O5 [mitochondria] ⇌ 3-isopropylmalate_C7H12O5 [cytosol]. Transport of 3-isopropylmalate, mitochondrial, no gene assigned.
- (2S)-2-isopropyl-3-oxosuccinate_C7H10O5 [mitochondria] ⇌ (2S)-2-isopropyl-3-oxosuccinate_C7H10O5 [cytosol]. Transport of 3-Carboxy-4-methyl-2-oxopentanoate, mitochondrial, no gene assigned.
- L-proline_C5H9NO2 [mitochondria] ⇌ L-proline_C5H9NO2 [cytosol]. Transport of L-proline, mitochondrial, no gene assigned.
- H(+) [extracellular] + L-proline_C5H9NO2 [extracellular] ⇌ L-proline_C5H9NO2 [cytosol]. General amino-acid permease GAP1, encoded by GAP1 [YKR039W].
- H(+) [extracellular] + L-proline_C5H9NO2 [extracellular] ⇌ L-proline_C5H9NO2 [cytosol]. Proline-specific permease, encoded by PUT4 [YOR348C].
- CMP_C9H14N3O8P [mitochondria] ⇌ CMP_C9H14N3O8P [cytosol]. Transport of CMP, mitochondrial, no gene assigned.
- acetate_C2H4O2 [mitochondria] ⇌ acetate_C2H4O2 [cytosol]. Transport of acetate, mitochondrial, no gene assigned.
- acetate_C2H4O2 [extracellular] + H(+) [extracellular] ⇌ acetate_C2H4O2 [cytosol]. acetate transport via proton symport, encoded by BPH1 [YCR032W].
- O-acetylcarnitine_C9H17NO4 [cytosol] → O-acetylcarnitine_C9H17NO4 [mitochondria]. Transport of O-acetylcarnitine, mitochondrial, no gene assigned.
- carnitinium_C7H15NO3 [mitochondria] → carnitinium_C7H15NO3 [cytosol]. Transport of carnitine, mitochondrial, no gene assigned.
- carnitinium_C7H15NO3 [extracellular] ⇌ carnitinium_C7H15NO3 [cytosol]. General amino acid permease AGP2, encoded by AGP2 [YBR132C].
- 2-acetolactate_C5H8O4 [cytosol] ⇌ 2-acetolactate_C5H8O4 [mitochondria]. Transport of 2-acetolactate, mitochondrial, no gene assigned.
- acetoacetate_C4H6O3 [cytosol] ⇌ acetoacetate_C4H6O3 [mitochondria]. Transport of acetoacetate, mitochondrial, no gene assigned.
- L-threonine_C4H9NO3 [mitochondria] ⇌ L-threonine_C4H9NO3 [cytosol]. Transport of L-threonine, mitochondrial, no gene assigned.
- H(+) [extracellular] + L-threonine_C4H9NO3 [extracellular] ⇌ L-threonine_C4H9NO3 [cytosol]. Valine/tyrosine/tryptophan amino-acid permease, encoded by TAT1 [YBR069C].
- H(+) [extracellular] + L-threonine_C4H9NO3 [extracellular] ⇌ L-threonine_C4H9NO3 [cytosol]. General amino acid permease AGP1, encoded by AGP1 [YCL025C].
- H(+) [extracellular] + L-threonine_C4H9NO3 [extracellular] ⇌ L-threonine_C4H9NO3 [cytosol]. General amino-acid permease GAP1, encoded by GAP1 [YKR039W].
- H(+) [extracellular] + L-threonine_C4H9NO3 [extracellular] ⇌ L-threonine_C4H9NO3 [cytosol]. High-affinity glutamine permease, encoded by GNP1 [YDR508C].
- 2-oxoadipate_C6H8O5 [mitochondria] → 2-oxoadipate_C6H8O5 [cytosol]. Transport of 2-oxoadipate, mitochondrial, no gene assigned.
- oxaloacetate_C4H4O5 [cytosol] ⇌ H(+) [mitochondria] + oxaloacetate_C4H4O5 [mitochondria]. Mitochondrial oxaloacetate transport protein, encoded by OAC1 [YKL120W].
- 2-isopropylmalate_C7H12O5 [cytosol] ⇌ 2-isopropylmalate_C7H12O5 [mitochondria]. Transport of 2-isopropylmalate, mitochondrial, no gene assigned.
- carnitinium_C7H15NO3 [mitochondria] + O-acetylcarnitine_C9H17NO4 [cytosol] → carnitinium_C7H15NO3 [cytosol] + O-acetylcarnitine_C9H17NO4 [mitochondria]. Mitochondrial carnitine carrier, encoded by CRC1 [YOR100C].
- 3-methyl-2-oxobutanoate_C5H8O3 [cytosol] ⇌ 3-methyl-2-oxobutanoate_C5H8O3 [mitochondria]. Transport of (R)-2-oxoisovalerate, mitochondrial, no gene assigned.
- FAD_C27H33N9O15P2 [cytosol] + FMN_C17H21N4O9P [mitochondria] → FAD_C27H33N9O15P2 [mitochondria] + FMN_C17H21N4O9P [cytosol]. Mitochondrial FAD carrier protein FLX1, encoded by FLX1 [YIL134W].
- FAD_C27H33N9O15P2 [mitochondria] + sn-glycerol 3-phosphate_C3H9O6P [cytosol] → FADH2_C27H35N9O15P2 [mitochondria] + glycerone phosphate_C3H7O6P [cytosol]. Glycerol-3-phosphate dehydrogenase, mitochondrial, encoded by GUT2 [YIL155C].
- FADH2_C27H35N9O15P2 [mitochondria] + fumarate_C4H4O4 [cytosol] → FAD_C27H33N9O15P2 [mitochondria] + succinate_C4H6O4 [cytosol]. Fumarate reductase, encoded by FRD1 [YEL047C].
- FAD_C27H33N9O15P2 [mitochondria] + L-aspartate_C4H7NO4 [cytosol] → iminoaspartate_C4H5NO4 [cytosol] + FADH2_C27H35N9O15P2 [mitochondria]. Aspartate oxidase, no gene assigned.
- malate_C4H6O5 [cytosol] + succinate_C4H6O4 [mitochondria] ⇌ malate_C4H6O5 [mitochondria] + succinate_C4H6O4 [cytosol]. Mitochondrial dicarboxylate transporter, encoded by DIC1 [YLR348C].
- malate_C4H6O5 [cytosol] + phosphate_H3O4P [mitochondria] ⇌ malate_C4H6O5 [mitochondria] + phosphate_H3O4P [cytosol]. Mitochondrial dicarboxylate transporter, encoded by DIC1 [YLR348C].
- citrate_C6H8O7 [cytosol] + malate_C4H6O5 [mitochondria] ⇌ citrate_C6H8O7 [mitochondria] + malate_C4H6O5 [cytosol]. Tricarboxylate transport protein, encoded by CTP1 [YBR291C].
- citrate_C6H8O7 [cytosol] + phosphoenolpyruvate_C3H5O6P [mitochondria] ⇌ citrate_C6H8O7 [mitochondria] + phosphoenolpyruvate_C3H5O6P [cytosol]. Tricarboxylate transport protein, encoded by CTP1 [YBR291C].
- citrate_C6H8O7 [cytosol] + isocitrate_C6H8O7 [mitochondria] ⇌ citrate_C6H8O7 [mitochondria] + isocitrate_C6H8O7 [cytosol]. Tricarboxylate transport protein, encoded by CTP1 [YBR291C].
- H(+) [extracellular] + malate_C4H6O5 [extracellular] ⇌ malate_C4H6O5 [cytosol]. Maltose permease MAL31, encoded by MAL31 [YBR298C].
- malate_C4H6O5 [extracellular] + 2-oxoglutarate_C5H6O5 [cytosol] ⇌ 2-oxoglutarate_C5H6O5 [extracellular] + malate_C4H6O5 [cytosol]. a-ketoglutarate/malate translocator, extracellular, no gene assigned.
- 2-oxoglutarate_C5H6O5 [extracellular] + H(+) [extracellular] ⇌ 2-oxoglutarate_C5H6O5 [cytosol]. Transport of a-ketoglutarate, extracellular, no gene assigned.
- oxaloglutarate_C7H8O7 [cytosol] + 2-oxoglutarate_C5H6O5 [mitochondria] ⇌ oxaloglutarate_C7H8O7 [mitochondria] + 2-oxoglutarate_C5H6O5 [cytosol]. Mitochondrial 2-oxodicarboxylate carrier 1, encoded by ODC1 [YPL134C].
- oxaloglutarate_C7H8O7 [cytosol] + 2-oxoglutarate_C5H6O5 [mitochondria] ⇌ oxaloglutarate_C7H8O7 [mitochondria] + 2-oxoglutarate_C5H6O5 [cytosol]. Mitochondrial 2-oxodicarboxylate carrier 2, encoded by ODC2 [YOR222W].
- ADP_C10H15N5O10P2 [cytosol] + ATP_C10H16N5O13P3 [mitochondria] + phosphate_H3O4P [cytosol] → ADP_C10H15N5O10P2 [mitochondria] + ATP_C10H16N5O13P3 [cytosol] + H(+) [mitochondria] + phosphate_H3O4P [mitochondria]. ADP,ATP carrier protein 1, encoded by AAC1 [YMR056C].
- ATP_C10H16N5O13P3 [cytosol] → ADP_C10H15N5O10P2 [cytosol] + H(+) [extracellular] + phosphate_H3O4P [cytosol]. Plasma membrane ATPase proteolipid 1, encoded by YCR024C-A [YCR024C__A].
- ADP_C10H15N5O10P2 [cytosol] + ATP_C10H16N5O13P3 [mitochondria] + phosphate_H3O4P [cytosol] → ADP_C10H15N5O10P2 [mitochondria] + ATP_C10H16N5O13P3 [cytosol] + H(+) [mitochondria] + phosphate_H3O4P [mitochondria]. ADP, ATP carrier protein 2, encoded by PET9 [YBL030C].
- ATP_C10H16N5O13P3 [cytosol] → ADP_C10H15N5O10P2 [cytosol] + H(+) [extracellular] + phosphate_H3O4P [cytosol]. Plasma membrane ATPase proteolipid 2, encoded by YEL017C-A [YEL017C__A].
- ADP_C10H15N5O10P2 [cytosol] + ATP_C10H16N5O13P3 [mitochondria] + phosphate_H3O4P [cytosol] → ADP_C10H15N5O10P2 [mitochondria] + ATP_C10H16N5O13P3 [cytosol] + H(+) [mitochondria] + phosphate_H3O4P [mitochondria]. ADP,ATP carrier protein 3, encoded by AAC3 [YBR085W].
- ATP_C10H16N5O13P3 [cytosol] → ADP_C10H15N5O10P2 [cytosol] + H(+) [extracellular] + phosphate_H3O4P [cytosol]. Plasma membrane ATPase 1, encoded by PMA1 [YGL008C].
- phosphate_H3O4P [cytosol] ⇌ H(+) [mitochondria] + phosphate_H3O4P [mitochondria]. Mitochondrial phosphate carrier protein, encoded by MIR1 [YJR077C].
- hydroxide_H2O [mitochondria] + phosphate_H3O4P [cytosol] ⇌ phosphate_H3O4P [mitochondria]. Mitochondrial phosphate carrier protein 2, encoded by PIC2 [YER053C].
- phosphate_H3O4P [mitochondria] + succinate_C4H6O4 [cytosol] → phosphate_H3O4P [cytosol] + succinate_C4H6O4 [mitochondria]. Mitochondrial dicarboxylate transporter, encoded by DIC1 [YLR348C].
- malonate_C3H4O4 [cytosol] + phosphate_H3O4P [mitochondria] ⇌ malonate_C3H4O4 [mitochondria] + phosphate_H3O4P [cytosol]. Transport of malonate, mitochondrial, no gene assigned.
- H(+) [extracellular] + phosphate_H3O4P [extracellular] ⇌ phosphate_H3O4P [cytosol]. Inorganic phosphate transporter, encoded by PHO84 [YML123C].
- ATP_C10H16N5O13P3 [cytosol] → ADP_C10H15N5O10P2 [cytosol] + H(+) [extracellular] + phosphate_H3O4P [cytosol]. Plasma membrane ATPase 2, encoded by PMA2 [YPL036W].
- fumarate_C4H4O4 [mitochondria] + succinate_C4H6O4 [cytosol] → fumarate_C4H4O4 [cytosol] + succinate_C4H6O4 [mitochondria]. Succinate/fumarate mitochondrial transporter, encoded by SFC1 [YJR095W].
- fumarate_C4H4O4 [extracellular] + H(+) [extracellular] ⇌ fumarate_C4H4O4 [cytosol]. Transport of dicarboxylates, extracellular, no gene assigned.
- H(+) [extracellular] + succinate_C4H6O4 [extracellular] ⇌ succinate_C4H6O4 [cytosol]. Transport of succinate, extracellular, no gene assigned.
- dethiobiotin_C10H18N2O3 [cytosol] ⇌ dethiobiotin_C10H18N2O3 [mitochondria]. Transport of dethiobiotin, mitochondrial, no gene assigned.
- (S)-3-hydroxy-3-methylglutaryl-CoA_C27H44N7O20P3S [cytosol] ⇌ (S)-3-hydroxy-3-methylglutaryl-CoA_C27H44N7O20P3S [mitochondria]. Transport of (S)-3-hydroxy-3-methylglutaryl-CoA, mitochondrial, no gene assigned.
- (R)-mevalonate_C6H12O4 [cytosol] ⇌ (R)-mevalonate_C6H12O4 [mitochondria]. Transport of (R)-mevalonate, mitochondrial, no gene assigned.
- phosphatidate_C5H7O8PR2 [cytosol] ⇌ phosphatidate_C5H7O8PR2 [mitochondria]. Transport of phosphatidate, mitochondrial, no gene assigned.
- pantetheine 4'-phosphate_C11H23N2O7PS [cytosol] ⇌ pantetheine 4'-phosphate_C11H23N2O7PS [mitochondria]. Transport of pantetheine 4'-phosphate, mitochondrial, no gene assigned.
- 5-phospho-alpha-D-ribose 1-diphosphate_C5H13O14P3 [cytosol] ⇌ 5-phospho-alpha-D-ribose 1-diphosphate_C5H13O14P3 [mitochondria]. Transport of 5-phospho-alpha-D-ribose 1-diphosphate, mitochondrial, no gene assigned.
- dihydrofolate_C19H21N7O6 [cytosol] ⇌ dihydrofolate_C19H21N7O6 [mitochondria]. Transport of dihydrofolate, mitochondrial, no gene assigned.
- quinolinate_C7H5NO4 [cytosol] ⇌ quinolinate_C7H5NO4 [mitochondria]. Transport of pyridine-2,3-dicarboxylate, mitochondrial, no gene assigned.
- S-adenosyl-L-homocysteine_C14H20N6O5S [cytosol] ⇌ S-adenosyl-L-homocysteine_C14H20N6O5S [mitochondria]. Transport of S-adenosyl-L-homocysteine, mitochondrial, no gene assigned.
- glycerone phosphate_C3H7O6P [mitochondria] → glycerone phosphate_C3H7O6P [cytosol]. Transport of glycerone phosphate, mitochondrial, no gene assigned.
- sn-glycerol 3-phosphate_C3H9O6P [cytosol] → sn-glycerol 3-phosphate_C3H9O6P [mitochondria]. Transport of sn-glycerol 3-phosphate, mitochondrial, no gene assigned.
- alpha-D-glucose_C6H12O6 [extracellular] → alpha-D-glucose_C6H12O6 [cytosol]. Low-affinity glucose transporter HXT4, encoded by HXT4 [YHR092C].
- alpha-D-glucose_C6H12O6 [extracellular] → alpha-D-glucose_C6H12O6 [cytosol]. Galactose transporter, encoded by GAL2 [YLR081W].
- alpha-D-glucose_C6H12O6 [extracellular] → alpha-D-glucose_C6H12O6 [cytosol]. Hexose transporter HXT11, encoded by HXT11 [YOL156W].
- alpha-D-glucose_C6H12O6 [extracellular] → alpha-D-glucose_C6H12O6 [cytosol]. Sugar transporter STL1, encoded by STL1 [YDR536W].
- alpha-D-glucose_C6H12O6 [extracellular] → alpha-D-glucose_C6H12O6 [cytosol]. Low-affinity glucose transporter HXT1, encoded by HXT1 [YHR094C].
- alpha-D-glucose_C6H12O6 [extracellular] → alpha-D-glucose_C6H12O6 [cytosol]. Hexose transporter HXT11, encoded by HXT11 [YOL156W].
- alpha-D-glucose_C6H12O6 [extracellular] → alpha-D-glucose_C6H12O6 [cytosol]. Hexose transporter HXT13, encoded by HXT13 [YEL069C].
- alpha-D-glucose_C6H12O6 [extracellular] → alpha-D-glucose_C6H12O6 [cytosol]. Hexose transporter HXT15, encoded by HXT15 [YDL245C].
- alpha-D-glucose_C6H12O6 [extracellular] → alpha-D-glucose_C6H12O6 [cytosol]. Hexose transporter HXT16, encoded by HXT16 [YJR158W].
- alpha-D-glucose_C6H12O6 [extracellular] → alpha-D-glucose_C6H12O6 [cytosol]. Hexose transporter HXT10, encoded by HXT10 [YFL011W].
- alpha-D-glucose_C6H12O6 [extracellular] → alpha-D-glucose_C6H12O6 [cytosol]. Hexose transporter HXT17, encoded by HXT17 [YNR072W].
- alpha-D-glucose_C6H12O6 [extracellular] → alpha-D-glucose_C6H12O6 [cytosol]. High-affinity glucose transporter HXT2, encoded by HXT2 [YMR011W].
- alpha-D-glucose_C6H12O6 [extracellular] → alpha-D-glucose_C6H12O6 [cytosol]. Low-affinity glucose transporter HXT4, encoded by HXT4 [YHR092C].
- alpha-D-glucose_C6H12O6 [extracellular] → alpha-D-glucose_C6H12O6 [cytosol]. High-affinity hexose transporter HXT6, encoded by HXT3 [YDR345C].
- alpha-D-glucose_C6H12O6 [extracellular] → alpha-D-glucose_C6H12O6 [cytosol]. Probable glucose transporter HXT5, encoded by HXT5 [YHR096C].
- alpha-D-glucose_C6H12O6 [extracellular] → alpha-D-glucose_C6H12O6 [cytosol]. High-affinity hexose transporter HXT6, encoded by HXT6 [YDR343C].
- alpha-D-glucose_C6H12O6 [extracellular] → alpha-D-glucose_C6H12O6 [cytosol]. High-affinity hexose transporter HXT6, encoded by HXT7 [YDR342C].
- alpha-D-glucose_C6H12O6 [extracellular] → alpha-D-glucose_C6H12O6 [cytosol]. Hexose transporter HXT8, encoded by HXT8 [YJL214W].
- alpha-D-glucose_C6H12O6 [extracellular] → alpha-D-glucose_C6H12O6 [cytosol]. Hexose transporter HXT9, encoded by HXT9 [YJL219W].
- D-galactose_C6H12O6 [extracellular] → D-galactose_C6H12O6 [cytosol]. Galactose transporter, encoded by GAL2 [YLR081W].
- D-galactose_C6H12O6 [extracellular] → D-galactose_C6H12O6 [cytosol]. Hexose transporter HXT10, encoded by HXT10 [YFL011W].
- D-galactose_C6H12O6 [extracellular] → D-galactose_C6H12O6 [cytosol]. Hexose transporter HXT11, encoded by HXT11 [YOL156W].
- D-galactose_C6H12O6 [extracellular] → D-galactose_C6H12O6 [cytosol]. Hexose transporter HXT14, encoded by HXT14 [YNL318C].
- D-galactose_C6H12O6 [extracellular] → D-galactose_C6H12O6 [cytosol]. Hexose transporter HXT9, encoded by HXT9 [YJL219W].
- D-galactose_C6H12O6 [extracellular] → D-galactose_C6H12O6 [cytosol]. Sugar transporter STL1, encoded by STL1 [YDR536W].
- L-glutamate_C5H9NO4 [extracellular] ⇌ L-glutamate_C5H9NO4 [cytosol]. General amino acid permease AGP3, encoded by AGP3 [YFL055W].
- L-glutamate_C5H9NO4 [cytosol] ⇌ glutamate_C5H9NO4 [mitochondria] + H(+) [mitochondria]. Transport of glutamate, mitochondrial, no gene assigned.
- hydroxide_H2O [mitochondria] + L-glutamate_C5H9NO4 [cytosol] → glutamate_C5H9NO4 [mitochondria]. Transport of glutamate, mitochondrial, no gene assigned.
- L-glutamate_C5H9NO4 [extracellular] ⇌ L-glutamate_C5H9NO4 [cytosol]. Sugar transporter STL1, encoded by STL1 [YDR536W].
- L-glutamate_C5H9NO4 [extracellular] ⇌ L-glutamate_C5H9NO4 [cytosol]. General amino-acid permease GAP1, encoded by GAP1 [YKR039W].
- L-glutamate_C5H9NO4 [extracellular] ⇌ L-glutamate_C5H9NO4 [cytosol]. General amino acid permease AGP1, encoded by AGP1 [YCL025C].
- L-glutamate_C5H9NO4 [extracellular] ⇌ L-glutamate_C5H9NO4 [cytosol]. Dicarboxylic amino acid permease, encoded by DIP5 [YPL265W].
- L-glutamate_C5H9NO4 [extracellular] ⇌ L-glutamate_C5H9NO4 [cytosol]. Sugar transporter STL1, encoded by STL1 [YDR536W].
- D-fructose_C6H12O6 [extracellular] → D-fructose_C6H12O6 [cytosol]. Low-affinity glucose transporter HXT1, encoded by HXT1 [YHR094C].
- D-fructose_C6H12O6 [extracellular] → D-fructose_C6H12O6 [cytosol]. Hexose transporter HXT10, encoded by HXT10 [YFL011W].
- D-fructose_C6H12O6 [extracellular] → D-fructose_C6H12O6 [cytosol]. Hexose transporter HXT11, encoded by HXT11 [YOL156W].
- D-fructose_C6H12O6 [extracellular] → D-fructose_C6H12O6 [cytosol]. Hexose transporter HXT13, encoded by HXT13 [YEL069C].
- D-fructose_C6H12O6 [extracellular] → D-fructose_C6H12O6 [cytosol]. Hexose transporter HXT15, encoded by HXT15 [YDL245C].
- D-fructose_C6H12O6 [extracellular] → D-fructose_C6H12O6 [cytosol]. Hexose transporter HXT16, encoded by HXT16 [YJR158W].
- D-fructose_C6H12O6 [extracellular] → D-fructose_C6H12O6 [cytosol]. Hexose transporter HXT17, encoded by HXT17 [YNR072W].
- D-fructose_C6H12O6 [extracellular] → D-fructose_C6H12O6 [cytosol]. High-affinity glucose transporter HXT2, encoded by HXT2 [YMR011W].
- D-fructose_C6H12O6 [extracellular] → D-fructose_C6H12O6 [cytosol]. High-affinity hexose transporter HXT6, encoded by HXT3 [YDR345C].
- D-fructose_C6H12O6 [extracellular] → D-fructose_C6H12O6 [cytosol]. Low-affinity glucose transporter HXT4, encoded by HXT4 [YHR092C].
- D-fructose_C6H12O6 [extracellular] → D-fructose_C6H12O6 [cytosol]. Probable glucose transporter HXT5, encoded by HXT5 [YHR096C].
- D-fructose_C6H12O6 [extracellular] → D-fructose_C6H12O6 [cytosol]. High-affinity hexose transporter HXT6, encoded by HXT6 [YDR343C].
- D-fructose_C6H12O6 [extracellular] → D-fructose_C6H12O6 [cytosol]. High-affinity hexose transporter HXT6, encoded by HXT7 [YDR342C].
- D-fructose_C6H12O6 [extracellular] → D-fructose_C6H12O6 [cytosol]. Hexose transporter HXT8, encoded by HXT8 [YJL214W].
- D-fructose_C6H12O6 [extracellular] → D-fructose_C6H12O6 [cytosol]. Hexose transporter HXT9, encoded by HXT9 [YJL219W].
- alpha-D-mannose_C6H12O6 [extracellular] → alpha-D-mannose_C6H12O6 [cytosol]. Low-affinity glucose transporter HXT1, encoded by HXT1 [YHR094C].
- alpha-D-mannose_C6H12O6 [extracellular] → alpha-D-mannose_C6H12O6 [cytosol]. Hexose transporter HXT10, encoded by HXT10 [YFL011W].
- alpha-D-mannose_C6H12O6 [extracellular] → alpha-D-mannose_C6H12O6 [cytosol]. Hexose transporter HXT11, encoded by HXT11 [YOL156W].
- alpha-D-mannose_C6H12O6 [extracellular] → alpha-D-mannose_C6H12O6 [cytosol]. Hexose transporter HXT13, encoded by HXT13 [YEL069C].
- alpha-D-mannose_C6H12O6 [extracellular] → alpha-D-mannose_C6H12O6 [cytosol]. Hexose transporter HXT15, encoded by HXT15 [YDL245C].
- alpha-D-mannose_C6H12O6 [extracellular] → alpha-D-mannose_C6H12O6 [cytosol]. Hexose transporter HXT16, encoded by HXT16 [YJR158W].
- alpha-D-mannose_C6H12O6 [extracellular] → alpha-D-mannose_C6H12O6 [cytosol]. Hexose transporter HXT17, encoded by HXT17 [YNR072W].
- alpha-D-mannose_C6H12O6 [extracellular] → alpha-D-mannose_C6H12O6 [cytosol]. High-affinity glucose transporter HXT2, encoded by HXT2 [YMR011W].
- alpha-D-mannose_C6H12O6 [extracellular] → alpha-D-mannose_C6H12O6 [cytosol]. High-affinity hexose transporter HXT6, encoded by HXT3 [YDR345C].
- alpha-D-mannose_C6H12O6 [extracellular] → alpha-D-mannose_C6H12O6 [cytosol]. Low-affinity glucose transporter HXT4, encoded by HXT4 [YHR092C].
- alpha-D-mannose_C6H12O6 [extracellular] → alpha-D-mannose_C6H12O6 [cytosol]. Probable glucose transporter HXT5, encoded by HXT5 [YHR096C].
- alpha-D-mannose_C6H12O6 [extracellular] → alpha-D-mannose_C6H12O6 [cytosol]. High-affinity hexose transporter HXT6, encoded by HXT6 [YDR343C].
- alpha-D-mannose_C6H12O6 [extracellular] → alpha-D-mannose_C6H12O6 [cytosol]. High-affinity hexose transporter HXT6, encoded by HXT7 [YDR342C].
- alpha-D-mannose_C6H12O6 [extracellular] → alpha-D-mannose_C6H12O6 [cytosol]. Hexose transporter HXT8, encoded by HXT8 [YJL214W].
- alpha-D-mannose_C6H12O6 [extracellular] → alpha-D-mannose_C6H12O6 [cytosol]. Hexose transporter HXT9, encoded by HXT9 [YJL219W].
- H(+) [extracellular] + myo-inositol_C6H12O6 [extracellular] → myo-inositol_C6H12O6 [cytosol]. Myo-inositol transporter 1, encoded by ITR1 [YDR497C].
- H(+) [extracellular] + myo-inositol_C6H12O6 [extracellular] → myo-inositol_C6H12O6 [cytosol]. Myo-inositol transporter 2, encoded by ITR2 [YOL103W].
- H(+) [extracellular] + maltose_C12H22O11 [extracellular] → maltose_C12H22O11 [cytosol]. Maltase permease, no gene assigned.
- H(+) [extracellular] + sucrose_C12H22O11 [extracellular] → sucrose_C12H22O11 [cytosol]. Transport of sucrose, extracellular, no gene assigned.
- methylglucoside_C7H14O6 [extracellular] ⇌ methylglucoside_C7H14O6 [cytosol]. Transport of a-methylglucoside, extracellular, no gene assigned.
- sorbose_C6H12O6 [extracellular] ⇌ sorbose_C6H12O6 [cytosol]. Transport of sorbose, extracellular, no gene assigned.
- D-arabinose_C5H10O5 [extracellular] ⇌ D-arabinose_C5H10O5 [cytosol]. Transport of arabinose (low affinity), extracellular, no gene assigned.
- beta-D-fucose_C6H12O5 [extracellular] + H(+) [extracellular] ⇌ beta-D-fucose_C6H12O5 [cytosol]. Transport of fucose, extracellular, no gene assigned.
- L-glucitol_C6H14O6 [extracellular] + H(+) [extracellular] → L-glucitol_C6H14O6 [cytosol]. Transport of glucitol, extracellular, no gene assigned.
- glucosamine_C6H13NO5 [extracellular] + H(+) [extracellular] ⇌ glucosamine_C6H13NO5 [cytosol]. Transport of glucosamine, extracellular, no gene assigned.
- glycerol_C3H8O3 [extracellular] ⇌ glycerol_C3H8O3 [cytosol]. Glycerol uptake/efflux facilitator protein, encoded by FPS1 [YLL043W].
- H(+) [extracellular] + (R)-lactate_C3H6O3 [extracellular] ⇌ (R)-lactate_C3H6O3 [cytosol]. Carboxylic acid transporter protein homolog, encoded by JEN1 [YKL217W].
- (R)-lactate_C3H6O3 [cytosol] ⇌ (R)-lactate_C3H6O3 [mitochondria] + H(+) [mitochondria]. Transport of (R)-lactate, mitochondrial, no gene assigned.
- H(+) [extracellular] + D-mannitol_C6H14O6 [extracellular] → D-mannitol_C6H14O6 [cytosol]. Transport of mannitol, extracellular, no gene assigned.
- H(+) [extracellular] + melibiose_C12H22O11 [extracellular] → melibiose_C12H22O11 [cytosol]. Transport of melibiose, extracellular, no gene assigned.
- H(+) [extracellular] + N-acetyl-D-glucosamine_C8H15NO6 [extracellular] → N-acetyl-D-glucosamine_C8H15NO6 [cytosol]. Transport of N-acetylglucosamine, extracellular, no gene assigned.
- H(+) [extracellular] + D-rhamnose_C6H12O5 [extracellular] → D-rhamnose_C6H12O5 [cytosol]. Transport of rhamnose, extracellular, no gene assigned.
- H(+) [extracellular] + D-ribose_C5H10O5 [extracellular] → D-ribose_C5H10O5 [cytosol]. Transport of ribose, extracellular, no gene assigned.
- H(+) [extracellular] + alpha,alpha-trehalose_C12H22O11 [extracellular] → alpha,alpha-trehalose_C12H22O11 [cytosol]. Transport of trehalose, extracellular, no gene assigned.
- D-xylose_C5H10O5 [extracellular] ⇌ D-xylose_C5H10O5 [cytosol]. Transport of D-xylose, extracellular, no gene assigned.
- L-alanine_C3H7NO2 [extracellular] + H(+) [extracellular] ⇌ L-alanine_C3H7NO2 [cytosol]. General amino-acid permease GAP1, encoded by GAP1 [YKR039W].
- L-alanine_C3H7NO2 [extracellular] + H(+) [extracellular] ⇌ L-alanine_C3H7NO2 [cytosol]. Dicarboxylic amino acid permease, encoded by DIP5 [YPL265W].
- L-alanine_C3H7NO2 [extracellular] + H(+) [extracellular] ⇌ L-alanine_C3H7NO2 [cytosol]. General amino acid permease AGP1, encoded by AGP1 [YCL025C].
- L-alanine_C3H7NO2 [extracellular] + H(+) [extracellular] ⇌ L-alanine_C3H7NO2 [cytosol]. Tryptophan permease, encoded by TAT2 [YOL020W].
- L-alanine_C3H7NO2 [extracellular] + H(+) [extracellular] ⇌ L-alanine_C3H7NO2 [cytosol]. Proline-specific permease, encoded by PUT4 [YOR348C].

Subsystem: Transport